KBase model GCF_000175095.2: Cysteine and methionine metabolism
Organism: Nitrosomonas sp. AL212
14 reactions and 14 genes.
The model file names no subsystems; reactions are grouped by the subsystem or pathway that their identifiers have in BiGG, VMH, KEGG or MetaCyc, so a group may be only a fragment of its pathway.

reaction | equation | compartment | EC | gene rule | PMID
rxn00423_c0: acetyl-CoA:L-serine O-acetyltransferase | Acetyl-CoA + L-Serine => CoA + O-Acetyl-L-serine | cytosol | 2.3.1.30 | NAL212_RS02315 | -
rxn00649_c0: O3-acetyl-L-serine:hydrogen-sulfide 2-amino-2-carboxyethyltransferase | H2S + O-Acetyl-L-serine => Acetate + L-Cysteine | cytosol | 2.5.1.47, 2.5.1.65 | NAL212_RS02310 or NAL212_RS02265 | -
rxn00566_c0: L-Cysteine hydrogen-sulfide-lyase (deaminating; pyruvate-forming) | H2O + L-Cysteine => NH3 + Pyruvate + H+ + H2S | cytosol | 4.1.99.1, 4.4.1.1, 4.4.1.28 | NAL212_RS10530 | -
rxn05957_c0: O4-succinyl-L-homoserine:hydrogen sulfide S-(3-amino-3-carboxypropyl)transferase | H2S + O-Succinyl-L-homoserine => Succinate + Homocysteine | cytosol | 2.5.1.-, 2.5.1.48 | NAL212_RS04095 and NAL212_RS04705 | -
rxn03052_c0: 5-Methyltetrahydropteroyltri-L-glutamate:L-homocysteine S-methyltransferase | Homocysteine + 5-Methyltetrahydropteroyltri-L-glutamate <=> L-Methionine + Tetrahydropteroyltri-L-glutamate | cytosol | 2.1.1.14 | NAL212_RS07195 | -
rxn00126_c0: ATP:L-methionine S-adenosyltransferase | H2O + ATP + L-Methionine => Phosphate + PPi + S-Adenosyl-L-methionine + H+ | cytosol | 2.5.1.6 | NAL212_RS07020 | -
rxn06077_c0: L-methionine:oxidized-thioredoxin S-oxidoreductase | H2O + L-Methionine + trdox <=> L-Methionine S-oxide + trdrd | cytosol | 1.8.4.13, 1.8.4.14 | NAL212_RS03115 and NAL212_RS05905 | -
rxn06078_c0: O-acetyl-L-homoserine acetate-lyase (L-homocysteine forming) | H2S2O3 + O-Acetyl-L-homoserine + trdrd => Acetate + H+ + Sulfite + Homocysteine + trdox | cytosol | - | NAL212_RS04095 and NAL212_RS04705 | -
rxn00693_c0: 5-Methyltetrahydrofolate:L-homocysteine S-methyltransferase | Homocysteine + 5-Methyltetrahydrofolate <=> L-Methionine + Tetrahydrofolate | cytosol | 2.1.1.13 | NAL212_RS01360 | -
rxn00141_c0: S-Adenosyl-L-homocysteine hydrolase | H2O + S-Adenosyl-homocysteine <=> Homocysteine + Adenosine | cytosol | 3.3.1.1 | NAL212_RS07025 | -
rxn00952_c0: O-acetyl-L-homoserine:hydrogen sulfide S-(3-amino-3-carboxypropyl)transferase | H2S + O-Acetyl-L-homoserine => Acetate + Homocysteine | cytosol | 2.5.1.49, 4.2.99.10 | NAL212_RS04095 and NAL212_RS04705 | -
rxn01021_c0: Methylthioadenosine methylthioribohydrolase | H2O + 5-Methylthioadenosine <=> Adenine + 5-Methylthio-D-ribose | cytosol | 3.2.2.16, 3.2.2.9 | NAL212_RS03700 | -
rxn00143_c0: S-Adenosyl-L-homocysteine homocysteinylribohydrolase | H2O + S-Adenosyl-homocysteine <=> Adenine + S-Ribosylhomocysteine | cytosol | 3.2.2.9 | NAL212_RS03700 | -
rxn01303_c0: Acetyl-CoA:L-homoserine O-acetyltransferase | Acetyl-CoA + L-Homoserine => CoA + O-Acetyl-L-homoserine | cytosol | 2.3.1.31 | NAL212_RS02775 | -